One subsystem of blankName (saezlab/metabo-usecases), a genome-scale metabolic model of an organism or community that the file does not name: 6 reactions and 3 genes.

1. Phenylalanine Transaminase, Mitochondrial, EC 2.6.1.58
   AKG + phenylalanine <=> glutamate + phenylpyruvate  (mitochondria)
   Genes: Got2 or Tat
   MetaNetX MNXR102631

2. Formation of Phenyl-Lactate, EC 1.1.1.28
   NAD+ + Phenyllactate <=> H+ + NADH + phenylpyruvate  (cytosol)

3. Hydroxylation of 3- (3-Hydroxyphenyl)Propionate, EC 3.1.1.4
   H+ + NADPH + O2 + 3-(3-Hydroxy-Phenyl)Propionate => H2O + NADP+ + 3-(3-Hydroxy-Phenyl)Propionate Hydroxy Derivative  (cytosol)
   Evidence: PMID 11375750

4. Glucuronidation of 3- (3-Hydroxyphenyl)Propionate Hydroxy Derivative
   UDP-glucuronate + 3-(3-Hydroxy-Phenyl)Propionate Hydroxy Derivative => H+ + UDP + 3-(3-Hydroxy-Phenyl)Propionate Hydroxy Derivative Glucuronide  (cytosol)
   Evidence: PMID 11375750

5. Phenylacetate Coenzyme A Ligase, Mitochondrial
   ATP + CoA + phenylacetate => AMP + PPi + phenylacetyl-CoA  (mitochondria)

6. Glycine-N-Acetyltransferase
   glycine + phenylacetyl-CoA <=> CoA + H+ + phenylacetylglycine  (mitochondria)
   Genes: Glyat
   Evidence: PMID 18854818, 21591676
   Rhea 27853, 27850; MetaNetX MNXR102612

Subsystem: Phenylalanine metabolism